AGORA2 Clostridioides difficile QCD 37x79, a genome-scale metabolic model of Clostridioides difficile QCD 37x79: subsystems with one or two reactions

Chlorocyclohexane and chlorobenzene degradation
- 2-Chloro-cis,cis-muconate + H+ <=> Hydrochloric Acid + trans-4-Carboxymethylenebut-2-en-4-olide in the cytosol. 2-chloro-2,5-dihydro-5-oxofuran-2-acetate lyase (decyclizing), encoded by WP_009893600.1.
- 2-Chloro-2,5-dihydro-5-oxofuran-2-acetate <=> 3-Chloro-cis,cis-muconate + H+ in the cytosol. (2R)-2-chloro-2,5-dihydro-5-oxofuran-2-acetate lyase (ring-opening), encoded by WP_009893600.1.

Cyanoamino acid metabolism
- L-3-Cyanoalanine + 2 H+ <=> 3-Aminopropiononitrile + CO2 in the cytosol. 3-cyano-L-alanine carboxy-lyase (3-aminopropiononitrile-forming), encoded by WP_009893631.1.
- (Z)-Phenylacetaldehyde oxime <=> Benzyl cyanide + H2O in the cytosol. (Z)-phenylacetaldehyde-oxime hydro-lyase, encoded by WP_009888277.1 or AEC_RS0219120 or AEC_RS0209900 or WP_003437830.1.

Steroid metabolism
- Acetyl-CoA + cortisol <=> CoA + Hydrocortisone acetate in the cytosol. Acetyl-CoA:cortisol O-acetyltransferase, encoded by epsC.

Tropane, piperidine and pyridine alkaloid biosynthesis
- Acetyl-CoA + Pseudotropine <=> Acetylpseudotropine + CoA in the cytosol. acetyl-CoA:pseudotropine O-acetyltransferase, encoded by ptb or KNZ77_RS03910 or KNZ77_RS11910.
- Acyl coenzyme A + Pseudotropine <=> CoA + H+ + O-Acylpseudotropine in the cytosol. acyl-CoA:pseudotropine O-acyltransferase, encoded by ptb or KNZ77_RS03910 or KNZ77_RS11910.

Phosphonate and phosphinate metabolism
- (2-Aminoethyl)phosphonate + Pyruvate => L-alanine + Phosphonoacetaldehyde in the cytosol. 2 aminoethylphosphonate pyruvate transaminase (EC 2.6.1.37), encoded by AEC_RS0215905.

Tetrahydrobiopterin metabolism
- H2O + H+ + Sepiapterin <=> Ammonium + Xanthopterin-B2 in the cytosol. Sepiapterin aminohydrolase, encoded by AEC_RS0215135.
- GTP + H2O => 7,8-dihydroneopterin 3-triphosphate(4-) + Formate + H+ in the cytosol. GTP Cyclohydrolase I (EC 3.5.4.16), encoded by 479834.4.840_1.peg.

Zeatin biosynthesis
- O-Acetyl-L-serine + trans-Zeatin <=> Acetate + H+ + Lupinate in the cytosol. O-Acetyl-L-serine acetate-lyase (adding N6-substituted adenine), encoded by WP_009893063.1 or WP_003428627.1.

Atrazine degradation
- Biuret + H2O <=> Allophanate + Ammonium in the cytosol. biuret amidohydrolase, encoded by def or def or AEC_RS0214530 or AEC_RS0210555.
- Biuret + H2O + H+ <=> CO2 + Ammonium + Urea in the cytosol. Biuret amidohydrolase, encoded by def or def or AEC_RS0210555 or AEC_RS0214530.

C5-branched dibasic acid metabolism
- (3S)-Citryl-CoA <=> Acetyl-CoA + H+ + Oxaloacetate in the cytosol. (3S)-citryl-CoA oxaloacetate-lyase (acetyl-CoA-forming), encoded by AEC_RS0208585 or WP_003438164.1 or WP_003438634.1.

Toluene degradation
- 4-Methylmuconolactone <=> 3-Methylmuconolactone in the cytosol. 4-Carboxymethyl-4-methylbut-2-en-1,4-olide methylmutase, encoded by WP_003425290.1.

Polyketide sugar unit biosynthesis
- CDP-4-dehydro-3-6-dideoxy-D-glucose + H2O + NAD+ <=> CDP-4-dehydro-6-deoxy-D-glucose + H+ + NADH in the cytosol. CDP-4-dehydro-3,6-dideoxy-D-glucose:NAD+ 3-oxydoreductase, encoded by WP_009890220.1.
- CDP-4-dehydro-3-6-dideoxy-D-glucose + H2O + NADP+ <=> CDP-4-dehydro-6-deoxy-D-glucose + H+ + NADPH in the cytosol. CDP-4-dehydro-3,6-dideoxy-D-glucose:NADP+ 3-oxydoreductase, encoded by WP_009890220.1.

Aminobenzoate degradation
- Dihydrophloroglucinol + H2O <=> 3-Hydroxy-5-oxohexanoate + H+ in the cytosol. Dihydrophloroglucinol hydrolase, encoded by AEC_RS0218920.

Nicotine degradation
- 2,6-Dihydroxypseudooxynicotine + H2O <=> 2,6-Dihydroxypyridine + 4-Methylaminobutyrate + H+ in the cytosol. 2,6-dihydroxypseudooxynicotine hydrolase, encoded by AEC_RS0218920.

Vitamin C metabolism
- (4R,5S)-4,5,6-trihydroxy-2,3-dioxohexanoate + H2O => CO2 + L-lyxonate in the cytosol. 2, 3-Dioxo-L-Gulonate Decarboxylase (L-Lyxonate-Forming) (EC 4.1.1.-), encoded by WP_009893631.1.
- (4R,5S)-4,5,6-trihydroxy-2,3-dioxohexanoate + H2O => CO2 + L-xylonate in the cytosol. 2, 3-Dioxo-L-Gulonate Decarboxylase (L-Xylonate-Forming) (EC 4.1.1.-), encoded by WP_009893631.1.

Alkaloid synthesis
- ecgonine <=> pseudoecgonine in the cytosol. Ecgonine Isomerase, cytoplasmic, encoded by AEC_RS0203870.

Ascorbate and aldarate metabolism
- D-Galactarate => 5-Dehydro-4-deoxy-D-glucarate + H2O in the cytosol. galactarate dehydratase (EC 4.2.1.42), encoded by WP_009891309.1 or (AEC_RS0202885 or WP_009888050.1).

Bile acid metabolism
- Glycodeoxycholic Acid + H2O => deoxycholic acid + Glycine + H+ in the extracellular space. Glycodeoxycholate hydrolysis by bile salt hydrolase (EC 3.5.1.24), encoded by WP_009888582.1 or AEC_RS0215595 or AEC_RS0207815 or AEC_RS0200160 or AEC_RS02000000220870 or AEC_RS0200330 or WP_009900916.1 or AEC_RS0215540 or AEC_RS0206475 or KNZ77_RS10680 or AEC_RS0215565 or AEC_RS0215550 or WP_009893723.1 or WP_009891045.1 or AEC_RS0213590 or AEC_RS0209550 or AEC_RS0215575 or AEC_RS0212535 or AEC_RS0212555 or AEC_RS0200760 or AEC_RS0203740 or AEC_RS0215590 or AEC_RS0217550 or AEC_RS0202280 or AEC_RS0215600 or AEC_RS0203735 or AEC_RS0215425 or AEC_RS0215615 or AEC_RS0205570 or AEC_RS0206540 or AEC_RS0211060.
- H2O + Taurodeoxycholic acid => deoxycholic acid + Taurine in the extracellular space. Taurodeoxycholate hydrolysis by bile salt hydrolase (EC 3.5.1.24), encoded by KNZ77_RS10680 or AEC_RS0215550 or AEC_RS0215565 or AEC_RS0209550 or AEC_RS0213590 or AEC_RS0215575 or AEC_RS0212535 or WP_009893723.1 or WP_009891045.1 or AEC_RS02000000220870 or WP_009888582.1 or AEC_RS0207815 or AEC_RS0215595 or AEC_RS0200160 or AEC_RS0206475 or WP_009900916.1 or AEC_RS0200330 or AEC_RS0215540 or AEC_RS0215425 or AEC_RS0215600 or AEC_RS0203735 or AEC_RS0206540 or AEC_RS0211060 or AEC_RS0215615 or AEC_RS0205570 or AEC_RS0212555 or AEC_RS0215590 or AEC_RS0202280 or AEC_RS0217550 or AEC_RS0200760 or AEC_RS0203740.

tRNA Charging
- L-Glutamyl-tRNA(Glu) + H+ + NADPH => L-Glutamate 1-semialdehyde + NADP+ + tRNA (Glu) in the cytosol. glutamyl-tRNA reductase (EC 1.2.1.70), no gene assigned.
- ATP + L-glutamate + tRNA (Glu) => AMP + L-Glutamyl-tRNA(Glu) + Diphosphate in the cytosol. Glutamyl-tRNA synthetase (EC 6.1.1.17), encoded by AEC_RS0201950.

Bile acid synthesis
- 3a,7a-Dihydroxy-5b-24-oxocholestanoyl-CoA + CoA => chenodeoxycholoyl coenzyme a + Propanoyl-CoA in the cytosol. Propanoyl Coenzyme A C-Acyltransferase cytosolic, encoded by AEC_RS0210100.
- NAD+ + 5beta-cholestane-3alpha,7alpha,26-triol <=> H+ + NADH + 3alpha,7alpha-dihydroxy-5beta-cholestan-26-al in the cytosol. Alcohol Dehydrogenase Bile Acid Biosynthesis, encoded by WP_003440005.1 or WP_009888114.1 or AEC_RS0216415 or AEC_RS0213255 or AEC_RS0216930 or AEC_RS0203490 or WP_009893327.1 or AEC_RS0216205.

Biosynthesis of siderophore group nonribosomal peptides
- H2O + Isochorismate => 2,3-Dihydro-2,3-dihydroxybenzoate + Pyruvate in the cytosol. isochorismatase (EC 3.3.2.1), encoded by AEC_RS0208460 or WP_009889225.1.
- Isochorismate => Pyruvate + Salicylic acid, o-Hydroxybenzoic acid in the cytosol. Isochorismate pyruvate-lyase (salicylate-forming) (EC 4.1.99.-), encoded by splB or AEC_RS0203160.

Lipopolysaccharide biosynthesis
- CTP + 3-Deoxy-D-manno-2-octulosonate => CMP-3-deoxy-D-manno-octulosonate + Diphosphate in the cytosol. 3-deoxy-manno-octulosonate cytidylyltransferase (EC 2.7.7.38), encoded by KNZ77_RS10455 or AEC_RS0212280.
- dTDP-4-dehydro-6-deoxy-L-mannose(2-) + H+ + NADPH <=> dTDP-L-rhamnose + NADP+ in the cytosol. dTDP-4-dehydrorhamnose reductase, reversible (EC 1.1.1.133), encoded by AEC_RS0202870 or AEC_RS0202870.

Taurine and hypotaurine metabolism
- L-cysteate(1-) + H+ => CO2 + Taurine in the cytosol. 3-Sulfoalanine Carboxy-Lyase (EC 4.1.1.15, 4.1.1.29), encoded by KNZ77_RS04770 or AEC_RS0206095 or WP_009892114.1.
- L-arginine + Taurine <=> Ornithine + Taurocyamine in the cytosol. L-arginine:taurine amidinotransferase, encoded by AEC_RS0216935 or AEC_RS0212130 or AEC_RS0213190.

Histone phosphorylation
- Protein serine <=> [Protein]-D-serine in the cytosol. [Protein]-L-serine epimerase, encoded by AEC_RS0219640 or murI.
- ATP + Protein histidine => ADP + H+ + Protein N-pros-phosphohistidine in the cytosol. ATP:protein-L-histidine N(pi)-phosphotransferase, encoded by AEC_RS0207115 or KNZ77_RS05735.

Limonene and pinene degradation
- cis-2-Methyl-5-isopropylhexa-2,5-dienal + H2O + NAD+ <=> cis-2-Methyl-5-isopropylhexa-2,5-dienoic acid + 2 H+ + NADH in the cytosol. cis-2-Methyl-5-isopropylhexa-2,5-dienal dehydrogenase, encoded by KNZ77_RS16025 or AEC_RS0217760.
- H2O + NAD+ + trans-2-Methyl-5-isopropylhexa-2,5-dienal <=> 2 H+ + NADH + trans-2-Methyl-5-isopropylhexa-2,5-dienoic acid in the cytosol. trans-2-Methyl-5-isopropylhexa-2,5-dienal dehydrogenase, encoded by AEC_RS0217760 or KNZ77_RS16025.

Chloroalkane and chloroalkene degradation
- Acetaldehyde + CO2 => H+ + 3-oxopropanoate in the cytosol. 3-oxopropanoate synthase (EC 4.1.1.-), encoded by WP_009893631.1.

Naphthalene degradation
- 2-Methylnaphthalene + Fumarate => Naphthyl-2-methyl-succinic acid in the cytosol. Spore photoproduct lyase (EC 4.1.99.-), encoded by splB or AEC_RS0203160.

Oxalate metabolism
- ATP + CoA + H+ + oxalate(2-) <=> AMP + oxalyl-CoA + Diphosphate in the cytosol. Oxalate:CoA ligase (AMP-forming) (EC 6.2.1.8), encoded by WP_009891970.1 or AEC_RS0218960.

Oxidative phosphorylation
- H2O + Diphosphate => H+ + 2 phosphate in the cytosol. Inorganic Diphosphatase (EC 3.6.1.1), encoded by AEC_RS0203485 or WP_009888192.1.

Vitamin A metabolism
- NAD+ + All-trans-Retinol <=> H+ + NADH + All-trans-Retinal in the cytosol. Retinol Dehydrogenase (All-Trans) (EC 1.1.1.1, 1.1.1.105), encoded by WP_009888114.1 or WP_003440005.1 or AEC_RS0216205 or WP_009893327.1 or AEC_RS0203490 or AEC_RS0216930 or AEC_RS0213255 or AEC_RS0216415.
- All-trans-Retinol <=> 11-cis-retinol in the cytosol. Retinol Isomerase (11-Cis) (EC 5.2.1.7), encoded by WP_009891583.1.

Lipoate metabolism
- ATP + Lipoate <=> lipoyl-AMP(1-) + Diphosphate in the cytosol. RE1944 (EC 2.3.1.65), encoded by AEC_RS0210030 or AEC_RS0201925 or AEC_RS0205295.

Isoquinoline alkaloid biosynthesis
- 1,2-Dehydroreticulinium + NADPH <=> NADP+ + (R)-Reticuline in the cytosol. (R)-reticuline:NADP+ oxidoreductase, encoded by KNZ77_RS11765 or WP_009890251.1.

Carbon fixation in photosynthetic organisms
- H2O + Sedoheptulose 1,7-bisphosphate => phosphate + Sedoheptulose 7-phosphate in the cytosol. Sedoheptulose 1,7-bisphosphate 1-phosphohydrolase, encoded by AEC_RS0205315 or AEC_RS0212575 or WP_009888546.1.

Selenoamino acid metabolism
- H2O + Se-Adenosylselenohomocysteine => Adenosine + Selenohomocysteine in the cytosol. Se-Adenosylselenohomocysteine Hydrolase (EC 3.3.1.1), encoded by WP_009889225.1 or AEC_RS0208460.
- ATP + H2O + Selenide => AMP + phosphate + Selenophosphate in the cytosol. Selenophosphate Synthase (EC 2.7.9.3), encoded by AEC_RS0214085 or (WP_009887960.1 or AEC_RS0202355).

ROS detoxification
- 2 H+ + 2 superoxide => Hydrogen peroxide + O2 in the cytosol. Superoxide Dismutase (EC 1.15.1.1), encoded by AEC_RS0209915.
- Hydrogen peroxide + Reduced thioredoxin => 2 H2O + Oxidized thioredoxin in the cytosol. hydrogen peroxide reductase (thioredoxin) (EC 1.11.1.7), encoded by AEC_RS0210220 or WP_009893091.1 or AEC_RS0216545 or AEC_RS0213320.

Others
- ATP + Dephospho-CoA + H+ <=> Adenine + 2-(5-triphosphoribosyl)-3-dephospho-CoA in the cytosol. triphosphoribosyl-dephospho-CoA synthase, encoded by upp or AEC_RS0219200 or AEC_RS0214585.
- H2O + Peptide-L-methionine + Oxidized thioredoxin <=> Peptide-L-methionine (R)-S-oxide + Reduced thioredoxin in the cytosol. Peptide-methionine thioredoxin-disulfide S-oxidoreductase, encoded by AEC_RS0212445.

Unassigned
- ATP + D-glycerate => 3-Phospho-D-glycerate + ADP + H+ in the cytosol. ATP:(R)-Glycerate 3-Phosphotransferase Ec:2.7.1.31, encoded by (WP_009891405.1 or AEC_RS0216830) or AEC_RS0208055.